One subsystem of EcuniculiEcunIII-L (maureencarey/paradigm), a genome-scale metabolic model of an organism or community that the file does not name: 17 reactions and 13 genes.
The model file names no subsystems; reactions are grouped by the subsystem or pathway that their identifiers have in BiGG, VMH, KEGG or MetaCyc, so a group may be only a fragment of its pathway.

reaction | equation | compartment | EC | gene rule | PMID
Glucose 6 phosphate isomerase | Beta D glucose 6 phosphate → D-Fructose 6-phosphate | cytoplasm | 5.3.1.9 | M970_050630-t41_1-p1 | -
Phosphofructokinase | ATP + D-Fructose 6-phosphate → ADP + D-Fructose 1,6-bisphosphate + H+ | cytoplasm | 2.7.1.11 | (M970_030620-t41_1-p1 and M970_030620-t41_1-p1) or M970_030620-t41_1-p1 | -
Enolase | D-Glycerate 2-phosphate → H2O + Phosphoenolpyruvate | cytoplasm | 4.2.1.11 | M970_101630-t41_1-p1 | -
Pyruvate kinase | ADP + H+ + Phosphoenolpyruvate → ATP + Pyruvate | cytoplasm | 2.7.1.40 | M970_090650-t41_1-p1 | -
Pyruvate dehydrogenase | CoA + NAD+ + Pyruvate → Acetyl-CoA + CO2 + NADH | cytoplasm | 1.2.1.51, 1.2.4.1, 1.8.1.4, 2.3.1.12 | (M970_041110-t41_1-p1 and M970_091070-t41_1-p1) or M970_041110-t41_1-p1 | -
Phosphoglycerate mutase | D-Glycerate 2-phosphate → 3-Phospho-D-glycerate | cytoplasm | 5.4.2.1, 5.4.2.12, 5.4.2.11 | M970_100980-t41_1-p1 | -
Phosphoglycerate kinase | 3-Phospho-D-glycerate + ATP → 3-Phospho-D-glyceroyl phosphate + ADP | cytoplasm | 2.7.2.3 | M970_050260-t41_1-p1 | -
Diphosphoglyceromutase | 3-Phospho-D-glyceroyl phosphate → 2 3 Disphospho D glycerate + H+ | cytoplasm | 5.4.2.4 | M970_100980-t41_1-p1 | -
Alcohol dehydrogenase (ethanol, NADP) | Ethanol + NADP+ → Acetaldehyde + H+ + NADPH | cytoplasm | 1.1.1.2, 1.1.1.71 | M970_010810-t41_1-p1 | -
Phosphoglucomutase | D-Glucose 1-phosphate → Alpha-D-glucose 6 phosphate | cytoplasm | 5.4.2.2, 5.4.2.5 | M970_030270-t41_1-p1 | -
Glucose-6-phosphate isomerase | D-Glucose 6-phosphate → D-Fructose 6-phosphate | cytoplasm | 5.3.1.9 | M970_050630-t41_1-p1 | -
Glucose-6-phosphate isomerase (g6p-B) | Beta D glucose 6 phosphate → Beta-D-Fructose 6-phosphate | cytoplasm | 5.3.1.9 | M970_050630-t41_1-p1 | -
Fructose-bisphosphate aldolase, flagellar | Beta-D-Fructose 1,6-bisphosphate → Dihydroxyacetone phosphate + Glyceraldehyde 3-phosphate | cytoplasm | 4.1.2.13 | M970_010060-t41_1-p1 | -
Triose-phosphate isomerase | Dihydroxyacetone phosphate → Glyceraldehyde 3-phosphate | cytoplasm | 5.3.1.1 | M970_050260-t41_1-p1 or M970_110170-t41_1-p1 | -
Glyceraldehyde-3-phosphate dehydrogenase | Glyceraldehyde 3-phosphate + NAD+ + Phosphate → 3-Phospho-D-glyceroyl phosphate + H+ + NADH | cytoplasm | 1.2.1.59, 1.2.1.12 | M970_070750-t41_1-p1 | -
Fructose-bisphosphate aldolase | Beta-D-Fructose 1,6-bisphosphate → Dihydroxyacetone phosphate + Glyceraldehyde 3-phosphate | cytoplasm | 4.1.2.13 | M970_010060-t41_1-p1 | -
Fructose-bisphosphate aldolase, mitochondria | Beta-D-Fructose 1,6-bisphosphate → Dihydroxyacetone phosphate + Glyceraldehyde 3-phosphate | cytoplasm | 4.1.2.13 | M970_010060-t41_1-p1 | -

Subsystem: Glycolysis / Gluconeogenesis